Pantothenate and CoA biosynthesis in Melissococcus plutonius (strain DAT561)
Subsystem of Path2Models BMID000000141279, a genome-scale metabolic model of Melissococcus plutonius (strain DAT561). It holds 10 reactions and 6 genes.
The model assigns no subsystems; reactions are grouped by the KEGG pathway of their KEGG reaction, so a group may be only a fragment of its pathway. Arrows are two-way because the pipeline did not curate directions.

1. CoA:apo-[acyl-carrier-protein] pantetheinephosphotransferase (MNXR35618_i), EC 2.7.8.-, 2.7.8.7
   CoA + apo-[acyl-carrier protein] ⇌ adenosine 3',5'-bisphosphate + holo-[acyl-carrier protein]  (intracellular)
   Genes: MPD5_0411

2. L-Valine:2-oxoglutarate aminotransferase (MNXR32586_i), EC 2.6.1.42, 2.6.1.6
   3-methyl-2-oxobutanoate + L-glutamate ⇌ L-valine zwitterion + 2-oxoglutarate  (intracellular)
   Genes: MPD5_0977

3. ATP:pantothenate 4'-phosphotransferase (MNXR5843_i), EC 2.7.1.33, 2.7.1.34
   H(+) + D-pantetheine 4'-phosphate + ADP ⇌ pantetheine + ATP  (intracellular)
   Genes: MPD5_0203

4. N-[(R)-4'-Phosphopantothenoyl]-L-cysteine carboxy-lyase (MNXR4382_i), EC 4.1.1.36
   H(+) + N-[(R)-4-phosphonatopantothenoyl]-L-cysteinate ⇌ CO(2) + D-pantetheine 4'-phosphate  (intracellular)
   Genes: MPD5_0451

5. ATP:pantetheine-4'-phosphate adenylyltransferase (MNXR4514_i), EC 2.7.7.3
   H(+) + ATP + D-pantetheine 4'-phosphate ⇌ diphosphate(3-) + 3'-dephospho-CoA(2-)  (intracellular)
   Genes: MPD5_0701

6. Dephospho-CoA nucleotidohydrolase (MNXR1773_i), EC 3.6.1.9
   H2O + 3'-dephospho-CoA(2-) ⇌ 2 H(+) + AMP + D-pantetheine 4'-phosphate  (intracellular)
   Genes: MPD5_0701

7. (R)-4'-Phosphopantothenate:L-cysteine ligase (MNXR4401_i), EC 6.3.2.5
   H(+) + diphosphate(3-) + AMP + N-[(R)-4-phosphonatopantothenoyl]-L-cysteinate ⇌ ATP + (R)-4'-phosphopantothenate + L-cysteine zwitterion  (intracellular)
   Genes: MPD5_0452

8. (R)-4'-Phosphopantothenate:L-cysteine ligase (MNXR4400_i), EC 6.3.2.5
   (R)-4'-phosphopantothenate + L-cysteine zwitterion + CTP(3-) ⇌ H(+) + diphosphate(3-) + CMP + N-[(R)-4-phosphonatopantothenoyl]-L-cysteinate  (intracellular)
   Genes: MPD5_0452

9. ATP:pantothenate 4'-phosphotransferase (MNXR15661_i), EC 2.7.1.33
   H(+) + N-[(R)-4-phosphonatopantothenoyl]-L-cysteinate + ADP ⇌ ATP + N-[(R)-pantothenoyl]-L-cysteinate  (intracellular)
   Genes: MPD5_0203

10. ATP:pantothenate 4'-phosphotransferase (MNXR4362_i), EC 2.7.1.33
   H(+) + (R)-4'-phosphopantothenate + ADP ⇌ ATP + (R)-pantothenate  (intracellular)
   Genes: MPD5_0203

Genes: MPD5_0411, MPD5_0203, MPD5_0451, MPD5_0452, MPD5_0701, MPD5_0977